Histidine Metabolism in Escherichia coli str. K-12 substr. MG1655
Subsystem of iJR904 (JBEI/jqmm), a genome-scale metabolic model of Escherichia coli str. K-12 substr. MG1655. It holds 10 reactions and 9 genes.

reaction | equation | compartment | EC | gene rule | PMID
PRPPS: Phosphoribosylpyrophosphate synthetase | ATP + alpha D Ribose 5 phosphate <=> AMP + H + 5 Phospho alpha D ribose 1 diphosphate | cytosol | 2.7.6.1 | prs | -
ATPPRT: ATP phosphoribosyltransferase | ATP + 5 Phospho alpha D ribose 1 diphosphate => Diphosphate + 1 5 Phosphoribosyl ATP | cytosol | 2.4.2.17 | hisG | -
PRATPP: Phosphoribosyl-ATP pyrophosphatase | H2O + 1 5 Phosphoribosyl ATP => H + Diphosphate + 1 5 Phosphoribosyl AMP | cytosol | 3.6.1.31 | hisI | -
PRAMPC: Phosphoribosyl-AMP cyclohydrolase | H2O + 1 5 Phosphoribosyl AMP => 1 5 Phosphoribosyl 5 5 phosphoribosylamino methylideneaminoimidazole 4 carboxamide | cytosol | 3.5.4.19 | hisI | -
PRMICIi | 1 5 Phosphoribosyl 5 5 phosphoribosylamino methylideneaminoimidazole 4 carboxamide => 5 5 phospho 1 deoxyribulos 1 ylamino methylideneamino 1 5 phosphoribosyl imidazole 4 carboxamide | cytosol | 5.3.1.16 | hisA | -
IG3PS: Imidazole-glycerol-3-phosphate synthase | L Glutamine + 5 5 phospho 1 deoxyribulos 1 ylamino methylideneamino 1 5 phosphoribosyl imidazole 4 carboxamide => 5 Amino 1 5 Phospho D ribosyl imidazole 4 carboxamide + D erythro 1 Imidazol 4 yl glycerol 3 phosphate + L Glutamate + H | cytosol | 2.4.2.-, 4.1.3.-, 4.3.2. | hisH and hisF | -
IGPDH: Imidazoleglycerol-phosphate dehydratase | D erythro 1 Imidazol 4 yl glycerol 3 phosphate => H2O + 3 Imidazol 4 yl 2 oxopropyl phosphate | cytosol | 4.2.1.19 | hisB | -
HSTPT: Histidinol-phosphate transaminase | L Glutamate + 3 Imidazol 4 yl 2 oxopropyl phosphate => 2 Oxoglutarate + L Histidinol phosphate | cytosol | 2.6.1.9 | hisC | -
HISTP: Histidinol-phosphatase | H2O + L Histidinol phosphate => L Histidinol + Phosphate | cytosol | 3.1.3.15 | hisB | -
HISTD: Histidinol dehydrogenase | H2O + L Histidinol + 2 NAD+ => 3 H + L Histidine + 2 Nicotinamide adenine dinucleotide reduced | cytosol | 1.1.1.23 | hisD | -